CAG-269_sp904384245 (ParkinsonLab/Chicken_microbiome): 4-nitrophenol degradation I
Organism: an organism or community that the file does not name
4 reactions and 1 gene.

- H2O + NAD + 4-Hydroxymuconic semialdehyde -> 2 H+ + NADH + Maleylacetate in the cytosol. 4-Hydroxymuconic-semialdehyde:NAD+ oxidoreductase (EC 1.2.1.61), encoded by k141_343_1_1158.
- H+ + NADH + Maleylacetate -> NAD + 3-Oxoadipate in the cytosol. 3-oxoadipate:NAD+ oxidoreductase (EC 1.3.1.32), encoded by k141_343_1_1158.
- H+ + NADPH + Maleylacetate -> NADP + 3-Oxoadipate in the cytosol. 3-oxoadipate:NADP+ oxidoreductase (EC 1.3.1.32), encoded by k141_343_1_1158.
- H+ + NADH + 5-Methylmaleylacetate -> NAD + 2-Methyl-3-oxoadipate in the cytosol. maleylacetate reductase (EC 1.3.1.32), encoded by k141_343_1_1158.